Benzoate degradation in Acinetobacter baumannii ANC 4097
Subsystem of AGORA2 Acinetobacter baumannii ANC 4097, a genome-scale metabolic model of Acinetobacter baumannii ANC 4097, version 2.01. It holds 11 reactions and 17 genes.

- Muconolactone <-> 5-Oxo-4,5-dihydrofuran-2-acetate in the cytosol. 2-Oxo-2,5-dihydrofuran-5-acetate delta3-delat2-isomerase (EC 5.3.3.4), encoded by F912_RS15920.
- 5-Oxo-4,5-dihydrofuran-2-acetate + Water -> 3-Oxoadipate + proton in the cytosol. 3-oxoadipate enol-lactone hydrolase (EC 3.1.1.24), encoded by F912_RS16125 or F912_RS10445 or F912_RS15945.
- Protocatechuate + O2 -> 3-Carboxy-cis,cis-muconate + 2 proton in the cytosol. protocatechuate 3,4-dioxygenase (EC 1.13.11.3), encoded by F912_RS16105 or F912_RS16110.
- 2-Carboxy-2,5-dihydro-5-oxofuran-2-acetate <-> 3-Carboxy-cis,cis-muconate + proton in the cytosol. 2-Carboxy-2,5-dihydro-5-oxofuran-2-acetate lyase (decyclizing) (EC 5.5.1.2), encoded by F912_RS16130.
- Coenzyme A + 3-Oxoadipyl-CoA -> Acetyl-CoA + Succinyl-CoA in the cytosol. 3-oxoadipyl-CoA thiolase (EC 2.3.1.174), no gene assigned.
- benzoate + proton + Nicotinamide adenine dinucleotide - reduced + O2 -> cis-1,2-dihydroxycyclohexa-3,5-diene-1-carboxylate + Nicotinamide adenine dinucleotide in the cytosol. benzoate 1,2-dioxygenase (EC 1.14.12.10), encoded by F912_RS15130 or (F912_RS15135 or F912_RS15995 or F912_RS12135).
- cis-1,2-dihydroxycyclohexa-3,5-diene-1-carboxylate + Nicotinamide adenine dinucleotide -> Catechol + Carbon dioxide + proton + Nicotinamide adenine dinucleotide - reduced in the cytosol. 1,2-dihydrodihydroxybenzoate dehydrogenase (EC 1.3.1.25), encoded by F912_RS12120.
- Catechol + O2 -> cis,cis-Muconate + proton in the cytosol. catechol 1,2-dioxygenase (EC 1.13.11.1), encoded by F912_RS15925.
- cis,cis-Muconate + proton <-> mucolactone in the cytosol. muconate cycloisomerase (EC 5.5.1.1), encoded by F912_RS15915.
- benzoate + proton + Nicotinamide adenine dinucleotide phosphate - reduced + O2 -> cis-1,2-dihydroxycyclohexa-3,5-diene-1-carboxylate + Nicotinamide adenine dinucleotide phosphate in the cytosol. Benzoate 1,2-dioxygenase, NADP (EC 1.14.12.10), encoded by F912_RS15130 or (F912_RS15995 or F912_RS15135 or F912_RS12135).
- 2-Carboxy-2,5-dihydro-5-oxofuran-2-acetate + proton -> 5-Oxo-4,5-dihydrofuran-2-acetate + Carbon dioxide in the cytosol. 4-carboxymuconolactone decarboxylase (EC 4.1.1.44), encoded by F912_RS13125 or F912_RS19020 or F912_RS16115.

Genes: F912_RS15920, F912_RS16105, F912_RS16110, F912_RS15130, F912_RS15135, F912_RS15995, F912_RS12135, F912_RS12120, F912_RS15925, F912_RS13125, F912_RS19020, F912_RS16115, F912_RS15915, F912_RS16125, F912_RS10445, F912_RS15945, F912_RS16130